Metabolic pathways - Drosophila yakuba (part 6 of 10)
KEGG pathway dya01100
Organism: Drosophila yakuba (Eukaryotes > Animals > Insects > Diptera)
Projected from a reference pathway through KEGG orthologs, so not all of it need apply to this organism.

Further reactions:
- Testosterone <=> Dihydrotestosterone. Dihydrotestosterone + NADP+ <=> Testosterone + NADPH + H+ (R02497, EC 1.3.1.22). Catalysed by 3-oxo-5-alpha-steroid 4-dehydrogenase 3 / polyprenol reductase: Dyak_GE18750.
- (S)-Malate <=> Pyruvate + CO2. (S)-Malate + NADP+ <=> Pyruvate + CO2 + NADPH + H+ (R00216, EC 1.1.1.40). Catalysed by malate dehydrogenase (oxaloacetate-decarboxylating)(NADP+): Dyak_GE14059, Dyak_GE14060, Dyak_GE14061, Dyak_GE23720, Dyak_GE24490.
- Sulfate <=> Adenylyl sulfate. ATP + Sulfate <=> Diphosphate + Adenylyl sulfate (R00529, EC 2.7.7.4). Catalysed by 3'-phosphoadenosine 5'-phosphosulfate synthase: Dyak_GE19629.
- Adenylyl sulfate <=> 3'-Phosphoadenylyl sulfate. ATP + Adenylyl sulfate <=> ADP + 3'-Phosphoadenylyl sulfate (R00509, EC 2.7.1.25). Catalysed by 3'-phosphoadenosine 5'-phosphosulfate synthase: Dyak_GE19629.
- 2,5-Dioxopentanoate <=> 2-Oxoglutarate. 2,5-Dioxopentanoate + NADP+ + H2O <=> 2-Oxoglutarate + NADPH + H+ (R00264, EC 1.2.1.3). Catalysed by aldehyde dehydrogenase (NAD+): Dyak_GE10603, Dyak_GE18837.
- Phenylpyruvate <=> L-Phenylalanine. L-Phenylalanine + 2-Oxoglutarate <=> Phenylpyruvate + L-Glutamate (R00694, EC 2.6.1.1, 2.6.1.5). Catalysed by tyrosine aminotransferase: Dyak_GE17134; aspartate aminotransferase, cytoplasmic: Dyak_GE11758; aspartate aminotransferase, mitochondrial: Dyak_GE15280.
- L-Glutamate 5-semialdehyde <=> L-Glutamate. L-Glutamate 5-semialdehyde + NADP+ + H2O <=> L-Glutamate + NADPH + H+ (R13148, EC 1.2.1.88). Catalysed by 1-pyrroline-5-carboxylate dehydrogenase: Dyak_GE19517, Dyak_GE21997.
- Sarcosine <=> Glycine. Sarcosine + Tetrahydrofolate + Electron-transferring flavoprotein <=> Glycine + 5,10-Methylenetetrahydrofolate + Reduced electron-transferring flavoprotein (R00611, EC 1.5.8.3). Catalysed by sarcosine dehydrogenase: Dyak_GE13964.
- D-Mannose 6-phosphate <=> 3-Deoxy-D-glycero-D-galacto-non-2-ulopyranosonate 9-phosphate. Phosphoenolpyruvate + D-Mannose 6-phosphate + H2O <=> 3-Deoxy-D-glycero-D-galacto-non-2-ulopyranosonate 9-phosphate + Orthophosphate (R11439, EC 2.5.1.132). Catalysed by sialic acid synthase: Dyak_GE26192.
- 3-Deoxy-D-glycero-D-galacto-non-2-ulopyranosonate <=> CMP-3-deoxy-D-glycero-D-galacto-non-2-ulopyranosonate. CTP + 3-Deoxy-D-glycero-D-galacto-non-2-ulopyranosonate <=> Diphosphate + CMP-3-deoxy-D-glycero-D-galacto-non-2-ulopyranosonate (R11441, EC 2.7.7.92). Catalysed by N-acylneuraminate/3-deoxy-D-glycero-D-galacto-nononate cytidylyltransferase: Dyak_GE22447.
- UDP-glucuronate <=> UDP-D-xylose. UDP-glucuronate <=> UDP-D-xylose + CO2 (R01384, EC 4.1.1.35). Catalysed by UDP-glucuronate decarboxylase: Dyak_GE21662.
- myo-Inositol <=> D-Glucuronate. myo-Inositol + Oxygen <=> D-Glucuronate + H2O (R01184, EC 1.13.99.1). Catalysed by inositol oxygenase: Dyak_GE21891.
- N-Acetyl-D-glucosamine <=> N-Acetyl-D-glucosamine 6-phosphate. ATP + N-Acetyl-D-glucosamine <=> ADP + N-Acetyl-D-glucosamine 6-phosphate (R01201, EC 2.7.1.59). Catalysed by N-acetylglucosamine kinase: Dyak_GE26388.
- N-Acylsphingosine <=> Glucosylceramide. UDP-glucose + N-Acylsphingosine <=> UDP + Glucosylceramide (R01497, EC 2.4.1.80). Catalysed by ceramide glucosyltransferase: Dyak_GE12238.
- Betaine aldehyde <=> Betaine. Betaine aldehyde + NAD+ + H2O <=> Betaine + NADH + 2 H+ (R02565, EC 1.2.1.8). Catalysed by aldehyde dehydrogenase family 7 member A1: Dyak_GE22513, Dyak_GE22917.
- Betaine aldehyde <=> Betaine. Betaine aldehyde + NADP+ + H2O <=> Betaine + NADPH + 2 H+ (R02566, EC 1.2.1.8). Catalysed by aldehyde dehydrogenase family 7 member A1: Dyak_GE22513, Dyak_GE22917.
- Lactosylceramide <=> Globotriaosylceramide. UDP-D-galactose + Lactosylceramide <=> UDP + Globotriaosylceramide (R05960, EC 2.4.1.228). Catalysed by lactosylceramide 4-alpha-galactosyltransferase: Dyak_GE14957, Dyak_GE23622.
- Lc3Cer <=> Lc4Cer. UDP-D-galactose + Lc3Cer <=> UDP + Lc4Cer (R06006, EC 2.4.1.86). Catalysed by beta-1,3-galactosyltransferase 1: Dyak_GE13487.
- Hexadecanoic acid <=> Palmitoyl-CoA. ATP + Hexadecanoic acid + CoA <=> AMP + Palmitoyl-CoA + Diphosphate (R01280, EC 6.2.1.3). Catalysed by long-chain-fatty-acid---CoA ligase: Dyak_GE19217, Dyak_GE22550, Dyak_GE22800; long-chain-fatty-acid---CoA ligase: Dyak_GE19019, Dyak_GE19020.
- Ubiquinone + NADH + H+ => Ubiquinol + NAD+. Ubiquinone + NADH + H+ + 4 H+ <=> Ubiquinol + NAD+ + 4 H+ (R11945, EC 7.1.1.2). Catalysed by NADH-ubiquinone oxidoreductase chain 1: ND1; NADH-ubiquinone oxidoreductase chain 2: ND2; NADH-ubiquinone oxidoreductase chain 3: ND3; NADH-ubiquinone oxidoreductase chain 4: ND4; NADH-ubiquinone oxidoreductase chain 4L: ND4L; NADH-ubiquinone oxidoreductase chain 5: ND5; NADH-ubiquinone oxidoreductase chain 6: ND6; NADH dehydrogenase (ubiquinone) Fe-S protein 1: Dyak_ND75 (Dyak_GE17466); NADH dehydrogenase (ubiquinone) Fe-S protein 2: Dyak_GE14510, Dyak_GE23599; NADH dehydrogenase (ubiquinone) Fe-S protein 3: Dyak_GE21665; NADH dehydrogenase (ubiquinone) Fe-S protein 7: Dyak_GE15999, Dyak_GE23857; NADH dehydrogenase (ubiquinone) Fe-S protein 8: Dyak_GE26357; NADH dehydrogenase (ubiquinone) flavoprotein 1: Dyak_GE12249, Dyak_GE18950, Dyak_GE28188; NADH dehydrogenase (ubiquinone) flavoprotein 2: Dyak_GE17674, Dyak_GE22166.
- Ubiquinone + Succinate <=> Ubiquinol + Fumarate (R13223, EC 1.3.5.1). Catalysed by succinate dehydrogenase (ubiquinone) flavoprotein subunit: Dyak_GE13850, Dyak_GE20163; succinate dehydrogenase (ubiquinone) iron-sulfur subunit: Dyak_GE17763, Dyak_GE19076.
- D-Ribose 5-phosphate <=> 5-Phospho-alpha-D-ribose 1-diphosphate. ATP + D-Ribose 5-phosphate <=> AMP + 5-Phospho-alpha-D-ribose 1-diphosphate (R01049, EC 2.7.6.1). Catalysed by ribose-phosphate pyrophosphokinase: Dyak_GE21218.
- (Glc)3 (GlcNAc)2 (Man)9 (PP-Dol)1 + Protein asparagine <=> Dolichyl diphosphate + (Glc)3 (GlcNAc)2 (Man)9 (Asn)1. Protein asparagine + G00008 <=> Dolichyl diphosphate + G00009 (R05976, EC 2.4.99.18). Catalysed by dolichyl-diphosphooligosaccharide---protein glycosyltransferase subunit 4: Dyak_GE22313; dolichyl-diphosphooligosaccharide---protein glycosyltransferase: Dyak_GE10744, Dyak_GE15319; dolichyl-diphosphooligosaccharide---protein glycosyltransferase subunit 1 (ribophorin I): Dyak_GE26020; dolichyl-diphosphooligosaccharide---protein glycosyltransferase subunit 2 (ribophorin II): Dyak_GE13963; dolichyl-diphosphooligosaccharide---protein glycosyltransferase subunit DAD1/OST2: Dyak_GE11027; dolichyl-diphosphooligosaccharide---protein glycosyltransferase subunit DDOST/WBP1: Dyak_GE17411.
- ADP + Orthophosphate <=> ATP + H2O. ATP + H2O <=> ADP + Orthophosphate (R00086, EC 3.6.1.15). Catalysed by nucleoside-triphosphatase: Dyak_GE22362, Dyak_GE22954.
- Malonyl-[acyl-carrier protein] + Hexadecanoyl-[acp] <=> 3-Oxostearoyl-[acp]. Hexadecanoyl-[acp] + Malonyl-[acyl-carrier protein] <=> 3-Oxostearoyl-[acp] + Acyl-carrier protein + CO2 (R07762, EC 2.3.1.179, 2.3.1.199). Catalysed by 3-oxoacyl-[acyl-carrier-protein] synthase II: Dyak_GE10150; elongation of very long chain fatty acids protein 6: Dyak_GE22199.
- Tetradecanoyl-[acp] <=> Tetradecanoic acid. Tetradecanoyl-[acp] + H2O <=> Acyl-carrier protein + Tetradecanoic acid (R08159, EC 3.1.2.14). Catalysed by fatty acid synthase, animal type: Dyak_GE18209, Dyak_GE18210, Dyak_GE28239.
- Hexadecanoyl-[acp] <=> Hexadecanoic acid. Hexadecanoyl-[acp] + H2O <=> Acyl-carrier protein + Hexadecanoic acid (R01706, EC 2.3.1.85). Catalysed by fatty acid synthase, animal type: Dyak_GE18209, Dyak_GE18210, Dyak_GE28239.
- Hexadecanoic acid <=> Palmitoyl-CoA. Palmitoyl-CoA + H2O <=> CoA + Hexadecanoic acid (R01274, EC 3.1.2.22). Catalysed by palmitoyl-protein thioesterase: Dyak_GE17436, Dyak_GE18522.
- Palmitoyl-CoA + Retinol <=> CoA + Retinyl palmitate (R02367, EC 2.3.1.76). Catalysed by diacylglycerol O-acyltransferase 1: Dyak_GE12771.
- Retinol <=> Retinal. Retinol + NAD+ <=> Retinal + NADH + H+ (R02124, EC 1.1.1.1, 1.1.1.105). Catalysed by alcohol dehydrogenase: Dyak_jgw (Dyak_GE10683), Dyak_Adh (Dyak_GE19037), Dyak_GE23092, Dyak_GE23093, Dyak_GE23094; S-(hydroxymethyl)glutathione dehydrogenase / alcohol dehydrogenase: Dyak_GE24658; all-trans-retinol dehydrogenase (NAD+): Dyak_GE12446, Dyak_GE13009, Dyak_GE17487, Dyak_GE18307.
- Links Retinol and Retinyl ester. Acyl-CoA + Retinol <=> CoA + Retinyl ester (R02366, EC 2.3.1.76). Catalysed by diacylglycerol O-acyltransferase 1: Dyak_GE12771.
- 11-cis-Retinol <=> 11-cis-Retinyl palmitate. Palmitoyl-CoA + 11-cis-Retinol <=> CoA + 11-cis-Retinyl palmitate (R08381, EC 2.3.1.76). Catalysed by diacylglycerol O-acyltransferase 1: Dyak_GE12771.
- Retinol <=> Retinal. Retinol + NADP+ <=> Retinal + NADPH + H+ (R08379, EC 1.1.1.300). Catalysed by dehydrogenase/reductase SDR family member 4: Dyak_GE20571; retinol dehydrogenase 12: Dyak_GE19138, Dyak_GE19140; retinol dehydrogenase 13: Dyak_GE19137, Dyak_GE19141.
- CoA <=> Acyl-carrier protein. CoA + Apo-[acyl-carrier protein] <=> Adenosine 3',5'-bisphosphate + Acyl-carrier protein (R01625, EC 2.7.8.-). Catalysed by 4'-phosphopantetheinyl transferase: Dyak_GE28072.
- Malonyl-CoA <=> Very-long-chain 3-oxoacyl-CoA. Very-long-chain acyl-CoA + Malonyl-CoA <=> Very-long-chain 3-oxoacyl-CoA + CO2 + CoA (R10825, EC 2.3.1.199). Catalysed by elongation of very long chain fatty acids protein 6: Dyak_GE22199; elongation of very long chain fatty acids protein 4: Dyak_GE20238, Dyak_GE20239; elongation of very long chain fatty acids protein 7: Dyak_GE10338, Dyak_GE11104, Dyak_GE24026, Dyak_GE24722, Dyak_GE24723, Dyak_GE25346, Dyak_GE25348, Dyak_GE25754, Dyak_GE25995.
- Acetoacetyl-CoA <=> Acetoacetate. Succinyl-CoA + Acetoacetate <=> Succinate + Acetoacetyl-CoA (R00410, EC 2.8.3.5). Catalysed by 3-oxoacid CoA-transferase: Dyak_GE21204.
- Cholesterol <=> 7-Dehydrocholesterol. Cholesterol + Oxygen + NADH + H+ <=> 7-Dehydrocholesterol + NAD+ + 2 H2O (R11007, EC 1.14.19.21). Catalysed by cholesterol 7-desaturase: Dyak_GE28326.
- Cholesterol <=> 7-Dehydrocholesterol. Cholesterol + Oxygen + NADPH + H+ <=> 7-Dehydrocholesterol + NADP+ + 2 H2O (R11008, EC 1.14.19.21). Catalysed by cholesterol 7-desaturase: Dyak_GE28326.
- Carnosine <=> beta-Alanyl-N(pi)-methyl-L-histidine. S-Adenosyl-L-methionine + Carnosine <=> S-Adenosyl-L-homocysteine + beta-Alanyl-N(pi)-methyl-L-histidine (R02144, EC 2.1.1.22). Catalysed by carnosine N-methyltransferase: Dyak_GE16224.
- beta-Alanine <=> Carnosine. Carnosine + H2O <=> beta-Alanine + L-Histidine (R01166, EC 3.4.13.18). Catalysed by cytosolic nonspecific dipeptidase: Dyak_GE20538.
- 3-Oxopropanoate <=> beta-Alanine. beta-Alanine + 2-Oxoglutarate <=> 3-Oxopropanoate + L-Glutamate (R00908, EC 2.6.1.19). Catalysed by 4-aminobutyrate aminotransferase / (S)-3-amino-2-methylpropionate transaminase: Dyak_GE22444.
- Methylmalonate <=> (R)-Methylmalonyl-CoA. Methylmalonate + CoA + ATP <=> (R)-Methylmalonyl-CoA + AMP + Diphosphate (R03383, EC 6.2.1.-). Catalysed by malonyl-CoA/methylmalonyl-CoA synthetase: Dyak_GE15712.
- Propanoyl-CoA <=> 2-Methylacetoacetyl-CoA. Propanoyl-CoA + Acetyl-CoA <=> CoA + 2-Methylacetoacetyl-CoA (R00927, EC 2.3.1.16). Catalysed by acetyl-CoA acyltransferase 2: Dyak_yip2; acetyl-CoA acyltransferase: Dyak_GE11519.
- Propanoyl-CoA <=> Enzyme N6-(S-propyldihydrolipoyl)lysine. Propanoyl-CoA + Enzyme N6-(dihydrolipoyl)lysine <=> CoA + Enzyme N6-(S-propyldihydrolipoyl)lysine (R10998, EC 2.3.1.168). Catalysed by 2-oxoisovalerate dehydrogenase E2 component (dihydrolipoyl transacylase): Dyak_GE17165.
- L-Glutamate <=> L-Glutamine. L-Glutamine + H2O <=> L-Glutamate + Ammonia (R00256, EC 3.5.1.2, 6.3.5.5). Catalysed by glutaminase: Dyak_GE13430; carbamoyl-phosphate synthase / aspartate carbamoyltransferase / dihydroorotase: Dyak_GE17287.
- 2-Oxoglutaramate <=> 2-Oxoglutarate. 2-Oxoglutaramate + H2O <=> 2-Oxoglutarate + Ammonia (R00269, EC 3.5.1.3). Catalysed by omega-amidase: Dyak_GE25947.
- 2-Oxoglutarate <=> L-Glutamate. 2 L-Glutamate + NAD+ <=> L-Glutamine + 2-Oxoglutarate + NADH + H+ (R00093, EC 1.4.1.14). Catalysed by glutamate synthase (NADH): Dyak_GE22188.
- L-Glutamate <=> (S)-1-Pyrroline-5-carboxylate. (S)-1-Pyrroline-5-carboxylate + NAD+ + 2 H2O <=> L-Glutamate + NADH + H+ (R00707, EC 1.2.1.88). Catalysed by 1-pyrroline-5-carboxylate dehydrogenase: Dyak_GE19517, Dyak_GE21997.
- 2-Oxoglutarate <=> L-Glutamate. L-Glutamate + NAD+ + H2O <=> 2-Oxoglutarate + Ammonia + NADH + H+ (R00243, EC 1.4.1.3). Catalysed by glutamate dehydrogenase (NAD(P)+): Dyak_GE10843, Dyak_GE23967.
- Glycine + 2-Oxoglutarate <=> Glyoxylate + L-Glutamate. Glycine + H2O + Oxygen <=> Glyoxylate + Ammonia + Hydrogen peroxide (R00366, EC 1.4.3.3). Catalysed by D-amino-acid oxidase: Dyak_GE14132.
- Glyoxylate <=> Glycolate. Glycolate + NADP+ <=> Glyoxylate + NADPH + H+ (R00465, EC 1.1.1.79). Catalysed by glyoxylate/hydroxypyruvate reductase: Dyak_GE10159, Dyak_GE12350, Dyak_GE12351, Dyak_GE12352.
- (4R)-4-Hydroxy-2-oxoglutarate <=> L-erythro-4-Hydroxyglutamate. L-erythro-4-Hydroxyglutamate + 2-Oxoglutarate <=> (4R)-4-Hydroxy-2-oxoglutarate + L-Glutamate (R05052, EC 2.6.1.1). Catalysed by aspartate aminotransferase, cytoplasmic: Dyak_GE11758; aspartate aminotransferase, mitochondrial: Dyak_GE15280.
- L-erythro-4-Hydroxyglutamate <=> L-1-Pyrroline-3-hydroxy-5-carboxylate. L-1-Pyrroline-3-hydroxy-5-carboxylate + NAD+ + 2 H2O <=> L-erythro-4-Hydroxyglutamate + NADH + H+ (R04444, EC 1.2.1.88). Catalysed by 1-pyrroline-5-carboxylate dehydrogenase: Dyak_GE19517, Dyak_GE21997.
- L-erythro-4-Hydroxyglutamate <=> L-1-Pyrroline-3-hydroxy-5-carboxylate. L-1-Pyrroline-3-hydroxy-5-carboxylate + NADP+ + 2 H2O <=> L-erythro-4-Hydroxyglutamate + NADPH + H+ (R04445, EC 1.2.1.88). Catalysed by 1-pyrroline-5-carboxylate dehydrogenase: Dyak_GE19517, Dyak_GE21997.
- L-erythro-4-Hydroxyglutamate <=> L-4-Hydroxyglutamate semialdehyde. L-erythro-4-Hydroxyglutamate + NADH + H+ <=> L-4-Hydroxyglutamate semialdehyde + NAD+ + H2O (R05051, EC 1.2.1.88). Catalysed by 1-pyrroline-5-carboxylate dehydrogenase: Dyak_GE19517, Dyak_GE21997.
- L-Serine + Glyoxylate <=> Glycine + Hydroxypyruvate. L-Serine + Pyruvate <=> Hydroxypyruvate + L-Alanine (R00585, EC 2.6.1.51). Catalysed by alanine-glyoxylate transaminase / serine-glyoxylate transaminase / serine-pyruvate transaminase: Dyak_Spat.
- Pyridoxine <=> Pyridoxine phosphate. ATP + Pyridoxine <=> ADP + Pyridoxine phosphate (R01909, EC 2.7.1.35). Catalysed by pyridoxine kinase: Dyak_GE20824.
- Pyridoxine <=> Pyridoxine phosphate. Pyridoxine + Orthophosphate <=> Pyridoxine phosphate + H2O (R01911, EC 3.1.3.74). Catalysed by pyridoxal phosphate phosphatase PHOSPHO2: Dyak_GE15859, Dyak_GE17368.
- Hydroxypyruvate <=> 2-Hydroxy-3-oxopropanoate (R01394, EC 5.3.1.22). Catalysed by hydroxypyruvate isomerase: Dyak_Gip (Dyak_GE15402).
- Glycine <=> L-2-Amino-3-oxobutanoic acid. Acetyl-CoA + Glycine <=> CoA + L-2-Amino-3-oxobutanoic acid (R00371, EC 2.3.1.29). Catalysed by glycine C-acetyltransferase: Dyak_GE20178.
- Glycine <=> L-Threonine. L-Threonine <=> Glycine + Acetaldehyde (R00751, EC 4.1.2.48). Catalysed by threonine aldolase: Dyak_GE23939.
- L-Threonine <=> L-2-Amino-3-oxobutanoic acid. L-Threonine + NAD+ <=> L-2-Amino-3-oxobutanoic acid + NADH + H+ (R01465, EC 1.1.1.103). Catalysed by threonine 3-dehydrogenase: Dyak_GE19685, Dyak_GE23237.
- D-Aspartate <=> Oxaloacetate. D-Aspartate + H2O + Oxygen <=> Oxaloacetate + Ammonia + Hydrogen peroxide (R00359, EC 1.4.3.1). Catalysed by D-aspartate oxidase: Dyak_GE13080.
- Acetate <=> Acetyl adenylate. ATP + Acetate <=> Diphosphate + Acetyl adenylate (R00316, EC 6.2.1.1). Catalysed by acetyl-CoA synthetase: Dyak_GE22350, Dyak_GE22961.
- Acetyl adenylate <=> Acetyl-CoA. Acetyl adenylate + CoA <=> AMP + Acetyl-CoA (R00236, EC 6.2.1.1). Catalysed by acetyl-CoA synthetase: Dyak_GE22350, Dyak_GE22961.
- Acetaldehyde <=> Acetate. Acetaldehyde + NAD+ + H2O <=> Acetate + NADH + H+ (R00710, EC 1.2.1.3). Catalysed by aldehyde dehydrogenase (NAD+): Dyak_GE10603, Dyak_GE18837; aldehyde dehydrogenase family 7 member A1: Dyak_GE22513, Dyak_GE22917.
- Acetaldehyde <=> Acetate. Acetaldehyde + NADP+ + H2O <=> Acetate + NADPH + H+ (R00711, EC 1.2.1.5). Catalysed by aldehyde dehydrogenase (NAD(P)+): Dyak_GE23970.
- Acetyl phosphate <=> Acetate. Acetyl phosphate + H2O <=> Acetate + Orthophosphate (R00317, EC 3.6.1.7). Catalysed by acylphosphatase: Dyak_GE12579, Dyak_GE13517, Dyak_GE19003, Dyak_GE19011, Dyak_GE24338, Dyak_GE25751.
- Pyruvate <=> Acetyl-CoA. Pyruvate + CoA + NAD+ <=> Acetyl-CoA + CO2 + NADH + H+ (R00209, EC 1.2.1.104). Catalysed by pyruvate dehydrogenase E1 component subunit alpha: Dyak_GE16361, Dyak_GE16362; pyruvate dehydrogenase E1 component subunit beta: Dyak_GE23833; dihydrolipoyl dehydrogenase: Dyak_GE19931; pyruvate dehydrogenase E2 component (dihydrolipoyllysine-residue acetyltransferase): Dyak_GE14551.
- Pyruvate <=> (S)-Lactate. (S)-Lactate + NAD+ <=> Pyruvate + NADH + H+ (R00703, EC 1.1.1.27). Catalysed by L-lactate dehydrogenase: Dyak_GE12554, Dyak_GE20486.
- Pyruvate <=> L-Cysteine. L-Cysteine + H2O <=> Hydrogen sulfide + Pyruvate + Ammonia (R00782, EC 4.4.1.1, 4.4.1.13). Catalysed by kynurenine---oxoglutarate transaminase / cysteine-S-conjugate beta-lyase / glutamine---phenylpyruvate transaminase: Dyak_GE10079; cystathionine gamma-lyase: Dyak_GE11987.
- L-Cystine <=> Thiocysteine. L-Cystine + H2O <=> Pyruvate + Ammonia + Thiocysteine (R02408, EC 4.4.1.1, 4.4.1.13). Catalysed by kynurenine---oxoglutarate transaminase / cysteine-S-conjugate beta-lyase / glutamine---phenylpyruvate transaminase: Dyak_GE10079; cystathionine gamma-lyase: Dyak_GE11987.
- L-Cysteate <=> 3-Sulfopyruvate. L-Cysteate + 2-Oxoglutarate <=> 3-Sulfopyruvate + L-Glutamate (R02433, EC 2.6.1.1). Catalysed by aspartate aminotransferase, cytoplasmic: Dyak_GE11758; aspartate aminotransferase, mitochondrial: Dyak_GE15280.
- 3-Sulfinylpyruvate <=> 3-Sulfino-L-alanine. 3-Sulfino-L-alanine + 2-Oxoglutarate <=> 3-Sulfinylpyruvate + L-Glutamate (R02619, EC 2.6.1.1). Catalysed by aspartate aminotransferase, cytoplasmic: Dyak_GE11758; aspartate aminotransferase, mitochondrial: Dyak_GE15280.
- 3-Sulfino-L-alanine <=> L-Cysteine. L-Cysteine + Oxygen <=> 3-Sulfino-L-alanine (R00893, EC 1.13.11.20). Catalysed by cysteine dioxygenase: Dyak_GE13903.
- L-Cysteine + [Enzyme]-cysteine <=> [Enzyme]-S-sulfanylcysteine. [Enzyme]-cysteine + L-Cysteine <=> [Enzyme]-S-sulfanylcysteine + L-Alanine (R07460, EC 2.8.1.7). Catalysed by cysteine desulfurase: Dyak_GE18561.
- 3-Sulfino-L-alanine <=> Hypotaurine. 3-Sulfino-L-alanine <=> Hypotaurine + CO2 (R02466, EC 4.1.1.15, 4.1.1.29). Catalysed by glutamate decarboxylase: Dyak_GE20651; sulfinoalanine decarboxylase / aspartate 1-decarboxylase: Dyak_GE18686, Dyak_GE19668, Dyak_GE23006.
- Taurine <=> L-Cysteate. L-Cysteate <=> Taurine + CO2 (R01682, EC 4.1.1.15, 4.1.1.29). Catalysed by glutamate decarboxylase: Dyak_GE20651; sulfinoalanine decarboxylase / aspartate 1-decarboxylase: Dyak_GE18686, Dyak_GE19668, Dyak_GE23006.
- Mercaptopyruvate <=> L-Cysteine. L-Cysteine + 2-Oxoglutarate <=> Mercaptopyruvate + Glutamate (R00896, EC 2.6.1.1). Catalysed by aspartate aminotransferase, cytoplasmic: Dyak_GE11758; aspartate aminotransferase, mitochondrial: Dyak_GE15280.
- Phosphoenolpyruvate <=> Pyruvate. Nucleoside triphosphate + Pyruvate <=> NDP + Phosphoenolpyruvate (R02320, EC 2.7.1.40). Catalysed by pyruvate kinase: Dyak_PyK, Dyak_GE10290, Dyak_GE18182, Dyak_GE19784, Dyak_GE22147, Dyak_GE23029, Dyak_GE27722.
- 2-Oxoglutarate <=> Succinyl-CoA. 2-Oxoglutarate + CoA + NAD+ <=> Succinyl-CoA + CO2 + NADH + H+ (R08549, EC 1.2.1.105). Catalysed by 2-oxoglutarate dehydrogenase E1 component: Dyak_GE19891, Dyak_GE21169; dihydrolipoyl dehydrogenase: Dyak_GE19931; 2-oxoglutarate dehydrogenase E2 component (dihydrolipoamide succinyltransferase): Dyak_GE26088.
- D-Glutamate <=> D-Glutamine. D-Glutamine + H2O <=> D-Glutamate + Ammonia (R01579, EC 3.5.1.2). Catalysed by glutaminase: Dyak_GE13430.
- 2-Methylpropanoyl-CoA <=> 2-Methylprop-2-enoyl-CoA. 2-Methylpropanoyl-CoA + Acceptor <=> 2-Methylprop-2-enoyl-CoA + Reduced acceptor (R02661, EC 1.3.8.1, 1.3.8.5, 1.3.8.7). Catalysed by butyryl-CoA dehydrogenase: Dyak_GE24541, Dyak_GE25631; acyl-CoA dehydrogenase: Dyak_GE21636; short-chain 2-methylacyl-CoA dehydrogenase: Dyak_GE22545, Dyak_GE22549.
- 2-Methylprop-2-enoyl-CoA <=> (S)-3-Hydroxyisobutyryl-CoA. 2-Methylprop-2-enoyl-CoA + H2O <=> (S)-3-Hydroxyisobutyryl-CoA (R04224, EC 4.2.1.17). Catalysed by enoyl-CoA hydratase: Dyak_GE13337; enoyl-CoA hydratase / long-chain 3-hydroxyacyl-CoA dehydrogenase: Dyak_GE10479.
- (S)-3-Hydroxyisobutyryl-CoA <=> (S)-3-Hydroxyisobutyrate. (S)-3-Hydroxyisobutyryl-CoA + H2O <=> CoA + (S)-3-Hydroxyisobutyrate (R05064, EC 3.1.2.4). Catalysed by 3-hydroxyisobutyryl-CoA hydrolase: Dyak_GE24304.
- (S)-3-Hydroxyisobutyrate <=> (S)-Methylmalonate semialdehyde. (S)-3-Hydroxyisobutyrate + NAD+ <=> (S)-Methylmalonate semialdehyde + NADH + H+ (R05066, EC 1.1.1.31). Catalysed by 3-hydroxyisobutyrate/3-hydroxypropionate dehydrogenase: Dyak_GE13884.
- (S)-Methylmalonate semialdehyde <=> Propanoyl-CoA. (S)-Methylmalonate semialdehyde + CoA + NAD+ <=> Propanoyl-CoA + CO2 + NADH + H+ (R00935, EC 1.2.1.27). Catalysed by malonate-semialdehyde dehydrogenase (acetylating) / methylmalonate-semialdehyde dehydrogenase: Dyak_GE16583.
- (S)-Methylmalonate semialdehyde <=> Methylmalonate. (S)-Methylmalonate semialdehyde + NAD+ + H2O <=> Methylmalonate + NADH + H+ (R03869, EC 1.2.1.3). Catalysed by aldehyde dehydrogenase (NAD+): Dyak_GE10603, Dyak_GE18837; aldehyde dehydrogenase family 7 member A1: Dyak_GE22513, Dyak_GE22917.
- (S)-Methylmalonate semialdehyde <=> L-3-Aminoisobutanoate. L-3-Aminoisobutanoate + 2-Oxoglutarate <=> (S)-Methylmalonate semialdehyde + L-Glutamate (R04188, EC 2.6.1.22). Catalysed by 4-aminobutyrate aminotransferase / (S)-3-amino-2-methylpropionate transaminase: Dyak_GE22444.
- 2-Methylpropanoyl-CoA <=> [Dihydrolipoyllysine-residue (2-methylpropanoyl)transferase] S-(2-methylpropanoyl)dihydrolipoyllysine. 2-Methylpropanoyl-CoA + Enzyme N6-(dihydrolipoyl)lysine <=> CoA + [Dihydrolipoyllysine-residue (2-methylpropanoyl)transferase] S-(2-methylpropanoyl)dihydrolipoyllysine (R02662, EC 2.3.1.168). Catalysed by 2-oxoisovalerate dehydrogenase E2 component (dihydrolipoyl transacylase): Dyak_GE17165.
- (9Z,12Z,15Z)-Octadecatrienoic acid <=> Phosphatidylcholine. Phosphatidylcholine + H2O <=> 1-Acyl-sn-glycero-3-phosphocholine + (9Z,12Z,15Z)-Octadecatrienoic acid (R07859, EC 3.1.1.4). Catalysed by secretory phospholipase A2: Dyak_GE10464, Dyak_GE15768, Dyak_GE16841, Dyak_GE19126, Dyak_GE22866, Dyak_GE24036, Dyak_GE29205; calcium-independent phospholipase A2: Dyak_GE20294.
- Phosphatidylcholine <=> Phosphatidate. Phosphatidylcholine + H2O <=> Phosphatidate + Choline (R01310, EC 3.1.4.4). Catalysed by phospholipase D1/2: Dyak_GE20792; phospholipase D3/4: Dyak_GE12900, Dyak_GE12996.
- Phosphatidylcholine <=> Phosphatidylserine. Phosphatidylcholine + L-Serine <=> Phosphatidylserine + Choline (R07377). Catalysed by phosphatidylserine synthase 1: Dyak_GE22393, Dyak_GE27441, Dyak_GE27658.
- Phenylpyruvate <=> 2-Hydroxyphenylacetate. Phenylpyruvate + Oxygen <=> 2-Hydroxyphenylacetate + CO2 (R01372, EC 1.13.11.27). Catalysed by 4-hydroxyphenylpyruvate dioxygenase: Dyak_GE22742, Dyak_GE27842.
- Phenylacetic acid <=> Phenylacetaldehyde. Phenylacetaldehyde + NAD+ + H2O <=> Phenylacetic acid + NADH + H+ (R02536, EC 1.2.1.5). Catalysed by aldehyde dehydrogenase (NAD(P)+): Dyak_GE23970.
- Phenylacetic acid <=> Phenylacetaldehyde. Phenylacetaldehyde + NADP+ + H2O <=> Phenylacetic acid + NADPH + H+ (R02537, EC 1.2.1.5). Catalysed by aldehyde dehydrogenase (NAD(P)+): Dyak_GE23970.
- 3-Fumarylpyruvate <=> Fumarate + Pyruvate. 3-Fumarylpyruvate + H2O <=> Fumarate + Pyruvate (R01085, EC 3.7.1.5). Catalysed by acylpyruvate hydrolase: Dyak_GE11223, Dyak_GE25709.
- L-Phenylalanine <=> Phenethylamine. L-Phenylalanine <=> Phenethylamine + CO2 (R00699, EC 4.1.1.28). Catalysed by aromatic-L-amino-acid/L-tryptophan decarboxylase: Dyak_GE12670.
- L-Phenylalanine <=> L-Tyrosine. Tetrahydrobiopterin + L-Phenylalanine + Oxygen <=> Dihydrobiopterin + L-Tyrosine + H2O (R01795, EC 1.14.16.1). Catalysed by phenylalanine-4-hydroxylase: Dyak_Hn (Dyak_GE21640).
- L-Tyrosine + 3,4-Dihydroxy-L-phenylalanine <=> Dopaquinone. 3,4-Dihydroxy-L-phenylalanine + L-Tyrosine + Oxygen <=> Dopaquinone + 3,4-Dihydroxy-L-phenylalanine + H2O (R02078, EC 1.14.18.1). Catalysed by tyrosinase: Dyak_GE10651, Dyak_GE13951, Dyak_GE14257, Dyak_GE22642.
- 4-Hydroxyphenylacetaldehyde <=> 4-Hydroxyphenylacetate. 4-Hydroxyphenylacetaldehyde + NAD+ + H2O <=> 4-Hydroxyphenylacetate + NADH + H+ (R02695, EC 1.2.1.5). Catalysed by aldehyde dehydrogenase (NAD(P)+): Dyak_GE23970.
- 4-Hydroxyphenylacetaldehyde <=> 4-Hydroxyphenylacetate. 4-Hydroxyphenylacetaldehyde + NADP+ + H2O <=> 4-Hydroxyphenylacetate + NADPH + H+ (R02697, EC 1.2.1.5). Catalysed by aldehyde dehydrogenase (NAD(P)+): Dyak_GE23970.
- Caffeate <=> Caffeoyl-CoA. ATP + Caffeate + CoA <=> AMP + Diphosphate + Caffeoyl-CoA (R01943, EC 6.2.1.12). Catalysed by 4-coumarate--CoA ligase: Dyak_GE13452, Dyak_GE13453, Dyak_GE16079, Dyak_GE23452.
- Ferulate <=> Feruloyl-CoA. ATP + Ferulate + CoA <=> AMP + Diphosphate + Feruloyl-CoA (R02194, EC 6.2.1.12). Catalysed by 4-coumarate--CoA ligase: Dyak_GE13452, Dyak_GE13453, Dyak_GE16079, Dyak_GE23452.
- Sinapate <=> Sinapoyl-CoA. ATP + Sinapate + CoA <=> AMP + Diphosphate + Sinapoyl-CoA (R02221, EC 6.2.1.12). Catalysed by 4-coumarate--CoA ligase: Dyak_GE13452, Dyak_GE13453, Dyak_GE16079, Dyak_GE23452.
- 5-Hydroxyferulic acid <=> 5-Hydroxyferuloyl-CoA. 5-Hydroxyferulic acid + CoA + ATP <=> 5-Hydroxyferuloyl-CoA + AMP + Diphosphate (R06583, EC 6.2.1.12). Catalysed by 4-coumarate--CoA ligase: Dyak_GE13452, Dyak_GE13453, Dyak_GE16079, Dyak_GE23452.
- 4-Coumaryl alcohol <=> p-Hydroxyphenyl lignin (R04007, EC 1.11.1.7). Catalysed by peroxidase: Dyak_GE19359, Dyak_GE21518, Dyak_GE28495, Dyak_GE28642, Dyak_GE28713; peroxiredoxin 6: Dyak_GE14982.
- Coniferyl alcohol <=> Guaiacyl lignin (R02596, EC 1.11.1.7). Catalysed by peroxidase: Dyak_GE19359, Dyak_GE21518, Dyak_GE28495, Dyak_GE28642, Dyak_GE28713; peroxiredoxin 6: Dyak_GE14982.
- Sinapyl alcohol <=> Syringyl lignin (R03919, EC 1.11.1.7). Catalysed by peroxidase: Dyak_GE19359, Dyak_GE21518, Dyak_GE28495, Dyak_GE28642, Dyak_GE28713; peroxiredoxin 6: Dyak_GE14982.
- 2,3-Bisphospho-D-glycerate <=> 2-Phospho-D-glycerate. 2,3-Bisphospho-D-glycerate + H2O <=> 2-Phospho-D-glycerate + Orthophosphate (R09532, EC 3.1.3.80). Catalysed by multiple inositol-polyphosphate phosphatase / 2,3-bisphosphoglycerate 3-phosphatase: Dyak_GE16484, Dyak_GE22212.
- D-Ribulose 5-phosphate <=> D-Ribulose. ATP + D-Ribulose <=> ADP + D-Ribulose 5-phosphate (R01526, EC 2.7.1.47). Catalysed by D-ribulokinase: Dyak_GE20656.
- GMP <=> GDP. GDP + H2O <=> GMP + Orthophosphate (R00328, EC 3.6.1.6). Catalysed by ectonucleoside triphosphate diphosphohydrolase 5/6: Dyak_GE14979; soluble calcium-activated nucleotidase 1: Dyak_GE26097.
- Guanosine 3'-diphosphate 5'-triphosphate <=> Guanosine 3',5'-bis(diphosphate). Guanosine 3'-diphosphate 5'-triphosphate + H2O <=> Guanosine 3',5'-bis(diphosphate) + Orthophosphate (R03409, EC 3.6.1.11). Catalysed by exopolyphosphatase: Dyak_GE16244.
- Guanosine 3',5'-bis(diphosphate) <=> GDP. Guanosine 3',5'-bis(diphosphate) + H2O <=> GDP + Diphosphate (R00336, EC 3.1.7.2). Catalysed by guanosine-3',5'-bis(diphosphate) 3'-pyrophosphohydrolase: Dyak_GE10467.
- GDP <=> GTP. GTP + Pyruvate <=> GDP + Phosphoenolpyruvate (R00430, EC 2.7.1.40). Catalysed by pyruvate kinase: Dyak_PyK, Dyak_GE10290, Dyak_GE18182, Dyak_GE19784, Dyak_GE22147, Dyak_GE23029, Dyak_GE27722.
